One subsystem of AGORA2 Enterococcus faecalis 7330245 2, a genome-scale metabolic model of Enterococcus faecalis 7330245 2, version 2.01: 12 reactions and 11 genes.

reaction | equation | compartment | EC | gene rule | PMID
aspartate kinase, irreversible | L-aspartate + ATP -> 4-Phospho-L-aspartate + ADP | cytosol | - | 1151200.3.341.peg | -
aspartate-semialdehyde dehydrogenase | L-Aspartate 4-semialdehyde + Nicotinamide adenine dinucleotide phosphate + hydrogenphosphate <-> 4-Phospho-L-aspartate + proton + Nicotinamide adenine dinucleotide phosphate - reduced | cytosol | 1.2.1.11 | 1151200.3.1246_2.peg | -
Choline sulfate sulfohydrolase | Choline sulfate + Water -> Choline + proton + sulfate | cytosol | 3.1.6.6 | Q9U_RS08185 | -
glycine cleavage complex | S-Aminomethyldihydrolipoylprotein + 5,6,7,8-Tetrahydrofolate -> Dihydrolipolprotein + 5,10-Methylenetetrahydrofolate + Ammonium | cytosol | 2.1.2.10 | unknown gene and Q9U_RS14760 | -
glycine-cleavage complex | Dihydrolipolprotein + Nicotinamide adenine dinucleotide -> proton + Lipoylprotein + Nicotinamide adenine dinucleotide - reduced | cytosol | 1.8.1.4 | (Q9U_RS14760 and unknown genes and Q9U_RS14760) | -
Glycine Hydroxymethyltransferase, Reversible | L-serine + 5,6,7,8-Tetrahydrofolate <-> Glycine + Water + 5,10-Methylenetetrahydrofolate | cytosol | 2.1.2.1 | 1151200.3.2267.peg | -
homoserine dehydrogenase (NADH) | L-homoserine + Nicotinamide adenine dinucleotide <-> L-Aspartate 4-semialdehyde + proton + Nicotinamide adenine dinucleotide - reduced | cytosol | 1.1.1.3 | 1151200.3.2185.peg | -
homoserine dehydrogenase (NADPH) | L-homoserine + Nicotinamide adenine dinucleotide phosphate <-> L-Aspartate 4-semialdehyde + proton + Nicotinamide adenine dinucleotide phosphate - reduced | cytosol | 1.1.1.3 | 1151200.3.2185.peg | -
homoserine kinase | ATP + L-homoserine -> ADP + proton + O-phosphonato-L-homoserine(2-) | cytosol | 2.7.1.39 | 1151200.3.2183_6.peg | -
Threonine Synthase | Water + O-phosphonato-L-homoserine(2-) -> hydrogenphosphate + L-threonine | cytosol | 4.2.3.1 | 1151200.3.2184.peg | -
3-Phospho-D-glycerateNAD+ 2-oxidoreductase | 3-Phospho-D-glycerate + Nicotinamide adenine dinucleotide <-> 3-phosphonatooxypyruvate(3-) + proton + Nicotinamide adenine dinucleotide - reduced | cytosol | 1.1.1.95 | 1151200.3.2543.peg or 1151200.3.2821.peg | -
serine-pyruvate aminotransferase | Pyruvate + L-serine <-> L-alanine + 3-hydroxypyruvate | cytosol | 2.6.1.51 | Q9U_RS16955 and Q9U_RS16955 | -

Subsystem: Glycine, serine, alanine, and threonine metabolism